AGORA2 Acinetobacter lwoffii TG19636: Glycerophospholipid metabolism (part 2 of 2)
Organism: Acinetobacter lwoffii TG19636
188 reactions and 59 genes.

- CTP + proton + 1,2-diisotetradecanoyl-sn-glycerol 3-phosphate (12-methyl-tridecanoyl, iso-C14) → CDP-1,2-diisotetradecanoylglycerol (12-methyl-tridecanoyl, iso-C14) + Diphosphate in the cytosol. isotetradecanoyl-phosphatidate cytidylyltransferase (EC 2.7.7.41), encoded by WP_004279883.1 or B799_RS0115685. MetaNetX MNXR80503.
- CDP-1,2-diisotetradecanoylglycerol (12-methyl-tridecanoyl, iso-C14) + Glycerol 3-phosphate → CMP + proton + Phosphatidylglycerophosphate (12-methyltridecanoyl, iso-C14) in the cytosol. isotetradecanoyl-CDPdiacylglycerolsn-glycerol-3-phosphate 3-phosphatidyltransferase (EC 2.7.8.5), encoded by B799_RS0110680 or pgsA. MetaNetX MNXR28718.
- Water + Phosphatidylglycerophosphate (12-methyltridecanoyl, iso-C14) → Phosphatidylglycerol (12-methyltridecanoyl, iso-C14) + hydrogenphosphate in the cytosol. isotetradecanoyl-Phosphatidylglycerophosphate phosphohydrolase (EC 3.1.3.27), encoded by WP_026056540.1 or B799_RS0103430. MetaNetX MNXR28724.
- CDP-1,2-diisotetradecanoylglycerol (12-methyl-tridecanoyl, iso-C14) + L-serine → CMP + proton + Phosphatidylserine (12-methyl-tridecanoyl, iso-C14) in the cytosol. isotetradecanoyl-CDPdiacylglycerol-serine O-phosphatidyltransferase (EC 2.7.8.8), encoded by WP_004732196.1 or B799_RS0109180. MetaNetX MNXR28685.
- proton + Phosphatidylserine (12-methyl-tridecanoyl, iso-C14) → Carbon dioxide + Phosphatidylethanolamine (12-methyl-tridecanoyl, iso-C14) in the cytosol. isotetradecanoyl-phosphatidylserine decarboxylase (EC 4.1.1.65), encoded by B799_RS0107475 or WP_004281264.1. MetaNetX MNXR28691.
- Glycerol 3-phosphate + proton + fa3coa,Iso-C15:0 CoA Isopentadecanoyl-CoA → 1-isopentadecanoyl-sn-glycerol 3-phosphate (13-methyl-tetradecanoyl, iso-C15) + Coenzyme A in the cytosol. isopentadecanoyl-glycerol-3-phosphate O-acyltransferase (EC 2.3.1.15), encoded by B799_RS0110075. MetaNetX MNXR28665.
- 1-isopentadecanoyl-sn-glycerol 3-phosphate (13-methyl-tetradecanoyl, iso-C15) + fa3coa,Iso-C15:0 CoA Isopentadecanoyl-CoA → Coenzyme A + proton + 1,2-diisopentadecanoyl-sn-glycerol 3-phosphate (13-methyl-tetradecanoyl, iso-C15) in the cytosol. isopentadecanoyl-1-acylglycerol-3-phosphate O-acyltransferase (EC 2.3.1.51), encoded by B799_RS0118130 or B799_RS0105435. MetaNetX MNXR28674.
- CTP + proton + 1,2-diisopentadecanoyl-sn-glycerol 3-phosphate (13-methyl-tetradecanoyl, iso-C15) → CDP-1,2-diisopentadecanoylglycerol (13-methyl-tetradecanoyl, iso-C15) + Diphosphate in the cytosol. isopentadecanoyl-phosphatidate cytidylyltransferase (EC 2.7.7.41), encoded by B799_RS0115685 or WP_004279883.1. MetaNetX MNXR80504.
- CDP-1,2-diisopentadecanoylglycerol (13-methyl-tetradecanoyl, iso-C15) + Glycerol 3-phosphate → CMP + proton + Phosphatidylglycerophosphate (13-methyltetradecanoyl, iso-C15) in the cytosol. isopentadecanoyl-CDPdiacylglycerolsn-glycerol-3-phosphate 3-phosphatidyltransferase (EC 2.7.8.5), encoded by B799_RS0110680 or pgsA. MetaNetX MNXR28719.
- Water + Phosphatidylglycerophosphate (13-methyltetradecanoyl, iso-C15) → Phosphatidylglycerol (13-methyltetradecanoyl, iso-C15) + hydrogenphosphate in the cytosol. isopentadecanoyl-Phosphatidylglycerophosphate phosphohydrolase (EC 3.1.3.27), encoded by WP_026056540.1 or B799_RS0103430. MetaNetX MNXR28725.
- CDP-1,2-diisopentadecanoylglycerol (13-methyl-tetradecanoyl, iso-C15) + L-serine → CMP + proton + Phosphatidylserine (13-methyl-tetradecanoyl, iso-C15) in the cytosol. isopentadecanoyl-CDPdiacylglycerol-serine O-phosphatidyltransferase (EC 2.7.8.8), encoded by WP_004732196.1 or B799_RS0109180. MetaNetX MNXR28686.
- proton + Phosphatidylserine (13-methyl-tetradecanoyl, iso-C15) → Carbon dioxide + Phosphatidylethanolamine (13-methyl-tetradecanoyl, iso-C15) in the cytosol. isopentadecanoyl-phosphatidylserine decarboxylase (EC 4.1.1.65), encoded by WP_004281264.1 or B799_RS0107475. MetaNetX MNXR28692.
- Glycerol 3-phosphate + proton + fa6coa,Iso-C16:0 CoA Isohexadecanoyl-CoA → 1-isohexadecanoyl-sn-glycerol 3-phosphate (14-methyl-pentadecanoyl, iso-C16) + Coenzyme A in the cytosol. isohexadecanoyl-glycerol-3-phosphate O-acyltransferase (EC 2.3.1.15), encoded by B799_RS0110075. MetaNetX MNXR28667.
- 1-isohexadecanoyl-sn-glycerol 3-phosphate (14-methyl-pentadecanoyl, iso-C16) + fa6coa,Iso-C16:0 CoA Isohexadecanoyl-CoA → Coenzyme A + proton + 1,2-diisohexadecanoyl-sn-glycerol 3-phosphate (14-methyl-pentadecanoyl, iso-C16) in the cytosol. isohexadecanoyl-1-acylglycerol-3-phosphate O-acyltransferase (EC 2.3.1.51), encoded by B799_RS0105435 or B799_RS0118130. MetaNetX MNXR28676.
- CTP + proton + 1,2-diisohexadecanoyl-sn-glycerol 3-phosphate (14-methyl-pentadecanoyl, iso-C16) → CDP-1,2-diisohexadecanoylglycerol (14-methyl-pentadecanoyl, iso-C16) + Diphosphate in the cytosol. isohexadecanoyl-phosphatidate cytidylyltransferase (EC 2.7.7.41), encoded by B799_RS0115685 or WP_004279883.1. MetaNetX MNXR80506.
- CDP-1,2-diisohexadecanoylglycerol (14-methyl-pentadecanoyl, iso-C16) + Glycerol 3-phosphate → CMP + proton + Phosphatidylglycerophosphate (14-methylpentadecanoyl, iso-C16) in the cytosol. isohexadecanoyl-CDPdiacylglycerolsn-glycerol-3-phosphate 3-phosphatidyltransferase (EC 2.7.8.5), encoded by B799_RS0110680 or pgsA. MetaNetX MNXR28721.
- Water + Phosphatidylglycerophosphate (14-methylpentadecanoyl, iso-C16) → Phosphatidylglycerol (14-methylpentadecanoyl, iso-C16) + hydrogenphosphate in the cytosol. isohexadecanoyl-Phosphatidylglycerophosphate phosphohydrolase (EC 3.1.3.27), encoded by WP_026056540.1 or B799_RS0103430. MetaNetX MNXR28727.
- CDP-1,2-diisohexadecanoylglycerol (14-methyl-pentadecanoyl, iso-C16) + L-serine → CMP + proton + Phosphatidylserine (14-methyl-pentadecanoyl, iso-C16) in the cytosol. isohexadecanoyl-CDPdiacylglycerol-serine O-phosphatidyltransferase (EC 2.7.8.8), encoded by B799_RS0109180 or WP_004732196.1. MetaNetX MNXR28688.
- proton + Phosphatidylserine (14-methyl-pentadecanoyl, iso-C16) → Carbon dioxide + Phosphatidylethanolamine (14-methyl-pentadecanoyl, iso-C16) in the cytosol. isohexadecanoyl-phosphatidylserine decarboxylase (EC 4.1.1.65), encoded by B799_RS0107475 or WP_004281264.1. MetaNetX MNXR28694.
- Glycerol 3-phosphate + fa11coa, Iso-C17:0 CoA Isoheptadecanoyl-CoA → 1-isoheptadecanoyl-sn-glycerol 3-phosphate (15-methyl-hexadecanoyl, iso-C17) + Coenzyme A in the cytosol. isoheptadecanoyl-glycerol-3-phosphate O-acyltransferase (EC 2.3.1.15), encoded by B799_RS0110075. MetaNetX MNXR28662.
- 1-isoheptadecanoyl-sn-glycerol 3-phosphate (15-methyl-hexadecanoyl, iso-C17) + fa11coa, Iso-C17:0 CoA Isoheptadecanoyl-CoA → Coenzyme A + 1,2-diisoheptadecanoyl-sn-glycerol 3-phosphate (15-methyl-hexadecanoyl, iso-C17) in the cytosol. isoheptadecanoyl-1-acylglycerol-3-phosphate O-acyltransferase (EC 2.3.1.51), encoded by B799_RS0118130 or B799_RS0105435. MetaNetX MNXR28672.
- CTP + proton + 1,2-diisoheptadecanoyl-sn-glycerol 3-phosphate (15-methyl-hexadecanoyl, iso-C17) → CDP-1,2-diisoheptadecanoylglycerol (15-methyl-hexadecanoyl, iso-C17) + Diphosphate in the cytosol. isoheptadecanoyl-phosphatidate cytidylyltransferase (EC 2.7.7.41), encoded by B799_RS0115685 or WP_004279883.1. MetaNetX MNXR80501.
- CDP-1,2-diisoheptadecanoylglycerol (15-methyl-hexadecanoyl, iso-C17) + Glycerol 3-phosphate → CMP + proton + Phosphatidylglycerophosphate (15-methyl-hexadecanoyl, iso-C17) in the cytosol. isoheptadecanoyl-CDPdiacylglycerolsn-glycerol-3-phosphate 3-phosphatidyltransferase (EC 2.7.8.5), encoded by B799_RS0110680 or pgsA. MetaNetX MNXR28716.
- Water + Phosphatidylglycerophosphate (15-methyl-hexadecanoyl, iso-C17) → Phosphatidylglycerol (15-methyl-hexadecanoyl, iso-C17) + hydrogenphosphate in the cytosol. isoheptadecanoyl-Phosphatidylglycerophosphate phosphohydrolase (EC 3.1.3.27), encoded by B799_RS0103430 or WP_026056540.1. MetaNetX MNXR28722.
- CDP-1,2-diisoheptadecanoylglycerol (15-methyl-hexadecanoyl, iso-C17) + L-serine → CMP + proton + Phosphatidylserine (15-methyl-hexadecanoyl, iso-C17) in the cytosol. isoheptadecanoyl-CDPdiacylglycerol-serine O-phosphatidyltransferase (EC 2.7.8.8), encoded by WP_004732196.1 or B799_RS0109180. MetaNetX MNXR28683.
- proton + Phosphatidylserine (15-methyl-hexadecanoyl, iso-C17) → Carbon dioxide + Phosphatidylethanolamine (15-methyl-hexadecanoyl, iso-C17) in the cytosol. isoheptadecanoyl-phosphatidylserine decarboxylase (EC 4.1.1.65), encoded by B799_RS0107475 or WP_004281264.1. MetaNetX MNXR28689.
- Glycerol 3-phosphate + Nicotinamide adenine dinucleotide ⇌ Dihydroxyacetone phosphate + proton + Nicotinamide adenine dinucleotide - reduced in the cytosol. Glycerol-3-Phosphate Dehydrogenase (NAD) (EC 1.1.1.94), encoded by B799_RS0103775 or B799_RS0103775. MetaNetX MNXR2438.
- Dihydroxyacetone phosphate + Water → glycerone + hydrogenphosphate in the cytosol. Alkaline Phosphatase (EC 3.1.3.1), encoded by WP_004280933.1 or B799_RS0117665 or B799_RS0107445 or WP_004280619.1. MetaNetX MNXR662.
- Glycerol 3-phosphate + Nicotinamide adenine dinucleotide phosphate → Dihydroxyacetone phosphate + proton + Nicotinamide adenine dinucleotide phosphate - reduced in the cytosol. glycerol-3-phosphate dehydrogenase (NADP) (EC 1.1.1.94), encoded by B799_RS0103775 or B799_RS0103775. Rhea 11099; KEGG R00844; MetaNetX MNXR99877.
- Glycerol 3-phosphate + Ubiquinone-8 → Dihydroxyacetone phosphate + Ubiquinol-8 in the cytosol. glycerol-3-phosphate dehydrogenase (ubiquinone-8) (EC 1.1.99.5), encoded by PYW33_RS09360. MetaNetX MNXR69074.
- Flavin adenine dinucleotide oxidized + Glycerol 3-phosphate → Dihydroxyacetone phosphate + Flavin adenine dinucleotide reduced in the cytosol. glycerol 3 phosphate dehydrogenase FAD irreversible, encoded by PYW33_RS09360.
- CDP-1,2-ditetradecanoylglycerol + L-serine → CMP + proton + phosphatidylserine (ditetradecanoyl, n-C14:0) in the cytosol. Phosphatidylserine syntase (n-C14:0) (EC 2.7.8.8), encoded by B799_RS0109180 or WP_004732196.1. MetaNetX MNXR69813.
- proton + phosphatidylserine (ditetradecanoyl, n-C14:0) → Carbon dioxide + phosphatidylethanolamine (ditetradecanoyl, n-C14:0) in the cytosol. Phosphatidylserine decarboxylase (n-C14:0) (EC 4.1.1.65), encoded by B799_RS0107475 or WP_004281264.1. MetaNetX MNXR69802.
- N-Acyl-L-amino acid + Water ⇌ R total + proton + L-2-Amino acid in the cytosol. N-Acyl-L-amino-acid amidohydrolase, encoded by WP_004731987.1.
- ATP + Coenzyme A + Pimelate → AMP + Pimeloyl-CoA + Diphosphate in the cytosol. 6-carboxyhexanoate-CoA ligase (EC 6.2.1.14), no gene assigned. MetaNetX MNXR1141.
- 1,2-Diacyl-sn-glycerol (didodecanoyl, n-C12:0) + ATP → ADP + proton + 1,2-didodecanoyl-sn-glycerol 3-phosphate in the cytosol. diacylglycerol kinase (n-C12:0) (EC 2.7.1.107), encoded by B799_RS0113295 or WP_004729795.1 or WP_034619166.1. MetaNetX MNXR94179.
- 1,2-Diacyl-sn-glycerol (ditetradecanoyl, n-C14:0) + ATP → ADP + proton + 1,2-ditetradecanoyl-sn-glycerol 3-phosphate in the cytosol. diacylglycerol kinase (n-C14:0) (EC 2.7.1.107), encoded by WP_034619166.1 or WP_004729795.1 or B799_RS0113295. MetaNetX MNXR94180.
- 1,2-Diacyl-sn-glycerol (ditetradec-7-enoyl, n-C14:1) + ATP → ADP + proton + 1,2-ditetradec-7-enoyl-sn-glycerol 3-phosphate in the cytosol. diacylglycerol kinase (n-C14:1) (EC 2.7.1.107), encoded by WP_004729795.1 or WP_034619166.1 or B799_RS0113295. MetaNetX MNXR94181.
- 1,2-Diacyl-sn-glycerol (dihexadecanoyl, n-C16:0) + ATP → ADP + proton + 1,2-dihexadecanoyl-sn-glycerol 3-phosphate in the cytosol. diacylglycerol kinase (n-C16:0) (EC 2.7.1.107), encoded by WP_004729795.1 or B799_RS0113295 or WP_034619166.1. MetaNetX MNXR82117.
- 1,2-Diacyl-sn-glycerol (dihexadec-9-enoyl, n-C16:1) + ATP → ADP + proton + 1,2-dihexadec-9-enoyl-sn-glycerol 3-phosphate in the cytosol. diacylglycerol kinase (n-C16:1) (EC 2.7.1.107), encoded by WP_004729795.1 or WP_034619166.1 or B799_RS0113295. MetaNetX MNXR94182.
- 1,2-Diacyl-sn-glycerol (dioctadecanoyl, n-C18:0) + ATP → ADP + proton + 1,2-dioctadecanoyl-sn-glycerol 3-phosphate in the cytosol. diacylglycerol kinase (n-C18:0) (EC 2.7.1.107), encoded by WP_004729795.1 or WP_034619166.1 or B799_RS0113295. MetaNetX MNXR94183.
- 1,2-Diacyl-sn-glycerol (dioctadec-11-enoyl, n-C18:1) + ATP → ADP + proton + 1,2-dioctadec-11-enoyl-sn-glycerol 3-phosphate in the cytosol. diacylglycerol kinase (n-C18:1) (EC 2.7.1.107), encoded by WP_004729795.1 or B799_RS0113295 or WP_034619166.1. MetaNetX MNXR94184.
- sn-Glycero-3-phosphocholine + Water → Choline + Glycerol 3-phosphate + proton in the cytosol. Glycerophosphodiester Phosphodiesterase (Glycerophosphocholine) (EC 3.1.4.2, 3.1.4.46), encoded by B799_RS0111245. Rhea 16064; KEGG R01030; MetaNetX MNXR100410.
- Choline + Nicotinamide adenine dinucleotide phosphate ⇌ betaine aldehyde + proton + Nicotinamide adenine dinucleotide phosphate - reduced in the cytosol. Choline dehydrogenase (NADP), encoded by B799_RS0105125 or WP_004278811.1 or B799_RS0101340 or WP_004281959.1 or B799_RS0117065 or WP_004281843.1 or PYW33_RS03875 or WP_005222137.1 or B799_RS0107035 or B799_RS0101015 or B799_RS0114510 or PYW33_RS15375 or WP_004281844.1.
- cholesterol + Phosphatidylcholine → lysophosphatidylcholine + cholesterol ester in the cytosol. Phosphatidylcholine:Sterol O-Acyltransferase (EC 2.3.1.43), encoded by WP_004282158.1 or B799_RS0111945. Rhea 21207; KEGG R02114.
- 2-Acyl-Sn-Glycero-3-Phosphocholine ⇌ lysophosphatidylcholine in the cytosol. Lysolecithin 2,3-acylmutase, encoded by B799_RS0112600 or WP_017397940.1 or B799_RS0103055 or WP_000251875.1 or B799_RS0109830.
- 1,2-Dianteisoheptadecanoyl-sn-glycerol + ATP → ADP + proton + 1,2-dianteisoheptadecanoyl-sn-glycerol 3-phosphate (14-methyl-hexadecanoyl, anteiso-C17) in the cytosol. anteisoheptadecanoyl-Diacylglycerol kinase (EC 2.7.1.107), encoded by WP_004729795.1 or WP_034619166.1 or B799_RS0113295. MetaNetX MNXR28711.
- 1,2-Dianteisopentadecanoyl-sn-glycerol + ATP → ADP + proton + 1,2-dianteisopentadecanoyl-sn-glycerol 3-phosphate (12-methyl-tetradecanoyl, anteiso-C15) in the cytosol. anteisopentadecanoyl-Diacylglycerol kinase (EC 2.7.1.107), encoded by B799_RS0113295 or WP_004729795.1 or WP_034619166.1. MetaNetX MNXR28714.
- 1,2-Diisoheptadecanoyl-sn-glycerol + ATP → ADP + proton + 1,2-diisoheptadecanoyl-sn-glycerol 3-phosphate (15-methyl-hexadecanoyl, iso-C17) in the cytosol. isoheptadecanoyl-Diacylglycerol kinase (EC 2.7.1.107), encoded by WP_004729795.1 or WP_034619166.1 or B799_RS0113295. MetaNetX MNXR28710.
- 1,2-Diisohexadecanoyl-sn-glycerol + ATP → ADP + proton + 1,2-diisohexadecanoyl-sn-glycerol 3-phosphate (14-methyl-pentadecanoyl, iso-C16) in the cytosol. isohexadecanoyl-Diacylglycerol kinase (EC 2.7.1.107), encoded by WP_004729795.1 or B799_RS0113295 or WP_034619166.1. MetaNetX MNXR28715.
- 1,2-Diisopentadecanoyl-sn-glycerol + ATP → ADP + proton + 1,2-diisopentadecanoyl-sn-glycerol 3-phosphate (13-methyl-tetradecanoyl, iso-C15) in the cytosol. isopentadecanoyl-Diacylglycerol kinase (EC 2.7.1.107), encoded by WP_034619166.1 or WP_004729795.1 or B799_RS0113295. MetaNetX MNXR28713.
- 1,2-Diisotetradecanoyl-sn-glycerol + ATP → ADP + proton + 1,2-diisotetradecanoyl-sn-glycerol 3-phosphate (12-methyl-tridecanoyl, iso-C14) in the cytosol. isotetradecanoyl-Diacylglycerol kinase (EC 2.7.1.107), encoded by WP_034619166.1 or WP_004729795.1 or B799_RS0113295. MetaNetX MNXR28712.
- 1-Acyl-sn-glycero-3-phosphoethanolamine (n-C12:0) + Water → laurate + sn-Glycero-3-phosphoethanolamine + proton in the cytosol. Lysophospholipase L1 (2-acylglycerophosphoethanolamine, n-C12:0) (EC 3.1.1.5), encoded by B799_RS0102355 or B799_RS0117085 or B799_RS0103470. MetaNetX MNXR94194.
- sn-Glycero-3-phosphoethanolamine + Water → Ethanolamine + Glycerol 3-phosphate + proton in the cytosol. Glycerophosphodiester phosphodiesterase (Glycerophosphoethanolamine) (EC 3.1.4.46), encoded by B799_RS0111245. MetaNetX MNXR2803.
- 1-Acyl-sn-glycero-3-phosphoethanolamine (n-C14:0) + Water → sn-Glycero-3-phosphoethanolamine + proton + tetradecanoate (n-C14:0) in the cytosol. Lysophospholipase L1 (2-acylglycerophosphoethanolamine, n-C14:0) (EC 3.1.1.5), encoded by B799_RS0102355 or B799_RS0103470 or B799_RS0117085. MetaNetX MNXR3277.
- 1-Acyl-sn-glycero-3-phosphoethanolamine (n-C14:1) + Water → sn-Glycero-3-phosphoethanolamine + proton + tetradecenoate (n-C14:1) in the cytosol. Lysophospholipase L1 (2-acylglycerophosphoethanolamine, n-C14:1) (EC 3.1.1.5), encoded by B799_RS0117085 or B799_RS0103470 or B799_RS0102355. MetaNetX MNXR94195.
- 1-Acyl-sn-glycero-3-phosphoethanolamine (n-C16:0) + Water → sn-Glycero-3-phosphoethanolamine + proton + Hexadecanoate (n-C16:0) in the cytosol. Lysophospholipase L1 (2-acylglycerophosphoethanolamine, n-C16:0) (EC 3.1.1.5), encoded by B799_RS0117085 or B799_RS0103470 or B799_RS0102355. MetaNetX MNXR3279.
- 1-Acyl-sn-glycero-3-phosphoethanolamine (n-C16:1) + Water → sn-Glycero-3-phosphoethanolamine + proton + Hexadecenoate (n-C16:1) in the cytosol. Lysophospholipase L1 (2-acylglycerophosphoethanolamine, n-C16:1) (EC 3.1.1.5), encoded by B799_RS0102355 or B799_RS0117085 or B799_RS0103470. MetaNetX MNXR94196.
- 1-Acyl-sn-glycero-3-phosphoethanolamine (n-C18:0) + Water → sn-Glycero-3-phosphoethanolamine + proton + octadecanoate (n-C18:0) in the cytosol. Lysophospholipase L1 (2-acylglycerophosphoethanolamine, n-C18:0) (EC 3.1.1.5), encoded by B799_RS0103470 or B799_RS0117085 or B799_RS0102355. MetaNetX MNXR80382.
- 1-Acyl-sn-glycero-3-phosphoethanolamine (n-C18:1) + Water → sn-Glycero-3-phosphoethanolamine + proton + octadecenoate (n-C18:1) in the cytosol. Lysophospholipase L1 (2-acylglycerophosphoethanolamine, n-C18:1) (EC 3.1.1.5), encoded by B799_RS0102355 or B799_RS0103470 or B799_RS0117085. MetaNetX MNXR80383.
- 1-Acyl-sn-glycero-3-phosphoglycerol (n-C12:0) + Water → laurate + Glycerophosphoglycerol + proton in the cytosol. Lysophospholipase L1 (2-acylglycerophosphoglycerol, n-C12:0) (EC 3.1.1.5), encoded by B799_RS0102355 or B799_RS0103470 or B799_RS0117085. MetaNetX MNXR94197.
- Glycerophosphoglycerol + Water → Glycerol 3-phosphate + Glycerol + proton in the cytosol. Glycerophosphodiester phosphodiesterase (Glycerophosphoglycerol) (EC 3.1.4.46), encoded by B799_RS0111245. MetaNetX MNXR69183.
- 1-Acyl-sn-glycero-3-phosphoglycerol (n-C14:0) + Water → Glycerophosphoglycerol + proton + tetradecanoate (n-C14:0) in the cytosol. Lysophospholipase L1 (2-acylglycerophosphoglycerol, n-C14:0) (EC 3.1.1.5), encoded by B799_RS0102355 or B799_RS0103470 or B799_RS0117085. MetaNetX MNXR94198.
- 1-Acyl-sn-glycero-3-phosphoglycerol (n-C14:1) + Water → Glycerophosphoglycerol + proton + tetradecenoate (n-C14:1) in the cytosol. Lysophospholipase L1 (2-acylglycerophosphoglycerol, n-C14:1) (EC 3.1.1.5), encoded by B799_RS0103470 or B799_RS0117085 or B799_RS0102355. MetaNetX MNXR94199.
- 1-Acyl-sn-glycero-3-phosphoglycerol (n-C16:0) + Water → Glycerophosphoglycerol + proton + Hexadecanoate (n-C16:0) in the cytosol. Lysophospholipase L1 (2-acylglycerophosphoglycerol, n-C16:0) (EC 3.1.1.5), encoded by B799_RS0102355 or B799_RS0103470 or B799_RS0117085. MetaNetX MNXR94200.
- 1-Acyl-sn-glycero-3-phosphoglycerol (n-C16:1) + Water → Glycerophosphoglycerol + proton + Hexadecenoate (n-C16:1) in the cytosol. Lysophospholipase L1 (2-acylglycerophosphoglycerol, n-C16:1) (EC 3.1.1.5), encoded by B799_RS0117085 or B799_RS0103470 or B799_RS0102355. MetaNetX MNXR94201.
- 1-Acyl-sn-glycero-3-phosphoglycerol (n-C18:0) + Water → Glycerophosphoglycerol + proton + octadecanoate (n-C18:0) in the cytosol. Lysophospholipase L1 (2-acylglycerophosphoglycerol, n-C18:0) (EC 3.1.1.5), encoded by B799_RS0102355 or B799_RS0103470 or B799_RS0117085. MetaNetX MNXR94202.
- 1-Acyl-sn-glycero-3-phosphoglycerol (n-C18:1) + Water → Glycerophosphoglycerol + proton + octadecenoate (n-C18:1) in the cytosol. Lysophospholipase L1 (2-acylglycerophosphoglycerol, n-C18:1) (EC 3.1.1.5), encoded by B799_RS0117085 or B799_RS0103470 or B799_RS0102355. MetaNetX MNXR69346.
- 2-dodecanoyl-sn-glycerol 3-phosphate + Water → laurate + Glycerol 3-phosphate + 2 proton in the cytosol. Lysophospholipase L2 (2-acylglycerophosphotidate, n-C12:0) (EC 3.1.1.5), encoded by B799_RS0102355 or B799_RS0117085 or B799_RS0103470. MetaNetX MNXR69347.
- 2-tetradecanoyl-sn-glycerol 3-phosphate + Water → Glycerol 3-phosphate + 2 proton + tetradecanoate (n-C14:0) in the cytosol. Lysophospholipase L2 (2-acylglycerophosphotidate, n-C14:0) (EC 3.1.1.5), encoded by B799_RS0102355 or B799_RS0103470 or B799_RS0117085. MetaNetX MNXR69348.
- 2-tetradec-7-enoyl-sn-glycerol 3-phosphate + Water → Glycerol 3-phosphate + 2 proton + tetradecenoate (n-C14:1) in the cytosol. Lysophospholipase L2 (2-acylglycerophosphotidate, n-C14:1) (EC 3.1.1.5), encoded by B799_RS0102355 or B799_RS0103470 or B799_RS0117085. MetaNetX MNXR69349.
- 2-hexadecanoyl-sn-glycerol 3-phosphate + Water → Glycerol 3-phosphate + 2 proton + Hexadecanoate (n-C16:0) in the cytosol. Lysophospholipase L2 (2-acylglycerophosphotidate, n-C16:0) (EC 3.1.1.5), encoded by B799_RS0102355 or B799_RS0103470 or B799_RS0117085. MetaNetX MNXR83224.
- 2-hexadec-9-enoyl-sn-glycerol 3-phosphate + Water → Glycerol 3-phosphate + 2 proton + Hexadecenoate (n-C16:1) in the cytosol. Lysophospholipase L2 (2-acylglycerophosphotidate, n-C16:1) (EC 3.1.1.5), encoded by B799_RS0102355 or B799_RS0117085 or B799_RS0103470. MetaNetX MNXR80385.
- 2-octadecanoyl-sn-glycerol 3-phosphate + Water → Glycerol 3-phosphate + 2 proton + octadecanoate (n-C18:0) in the cytosol. Lysophospholipase L2 (2-acylglycerophosphotidate, n-C18:0) (EC 3.1.1.5), encoded by B799_RS0102355 or B799_RS0117085 or B799_RS0103470. MetaNetX MNXR83225.
- 2-octadec-11-enoyl-sn-glycerol 3-phosphate + Water → Glycerol 3-phosphate + 2 proton + octadecenoate (n-C18:1) in the cytosol. Lysophospholipase L2 (2-acylglycerophosphotidate, n-C18:1) (EC 3.1.1.5), encoded by B799_RS0117085 or B799_RS0103470 or B799_RS0102355. MetaNetX MNXR69352.
- 2-Acyl-sn-glycero-3-phosphoethanolamine (n-C12:0) + Water → laurate + sn-Glycero-3-phosphoethanolamine + proton in the cytosol. Lysophospholipase L2 (2-acylglycerophosphoethanolamine, n-C12:0) (EC 3.1.1.5), encoded by B799_RS0117085 or B799_RS0103470 or B799_RS0102355. MetaNetX MNXR94217.
- 2-Acyl-sn-glycero-3-phosphoethanolamine (n-C14:0) + Water → sn-Glycero-3-phosphoethanolamine + proton + tetradecanoate (n-C14:0) in the cytosol. Lysophospholipase L2 (2-acylglycerophosphoethanolamine, n-C14:0) (EC 3.1.1.5), encoded by B799_RS0103470 or B799_RS0117085 or B799_RS0102355. MetaNetX MNXR3312.
- 2-Acyl-sn-glycero-3-phosphoethanolamine (n-C14:1) + Water → sn-Glycero-3-phosphoethanolamine + proton + tetradecenoate (n-C14:1) in the cytosol. Lysophospholipase L2 (2-acylglycerophosphoethanolamine, n-C14:1) (EC 3.1.1.5), encoded by B799_RS0102355 or B799_RS0103470 or B799_RS0117085. MetaNetX MNXR94218.
- 2-Acyl-sn-glycero-3-phosphoethanolamine (n-C16:0) + Water → sn-Glycero-3-phosphoethanolamine + proton + Hexadecanoate (n-C16:0) in the cytosol. Lysophospholipase L2 (2-acylglycerophosphoethanolamine, n-C16:0) (EC 3.1.1.5), encoded by B799_RS0102355 or B799_RS0117085 or B799_RS0103470. MetaNetX MNXR69370.
- 2-Acyl-sn-glycero-3-phosphoethanolamine (n-C16:1) + Water → sn-Glycero-3-phosphoethanolamine + proton + Hexadecenoate (n-C16:1) in the cytosol. Lysophospholipase L2 (2-acylglycerophosphoethanolamine, n-C16:1) (EC 3.1.1.5), encoded by B799_RS0117085 or B799_RS0103470 or B799_RS0102355. MetaNetX MNXR94219.
- 2-Acyl-sn-glycero-3-phosphoethanolamine (n-C18:0) + Water → sn-Glycero-3-phosphoethanolamine + proton + octadecanoate (n-C18:0) in the cytosol. Lysophospholipase L2 (2-acylglycerophosphoethanolamine, n-C18:0) (EC 3.1.1.5), encoded by B799_RS0117085 or B799_RS0103470 or B799_RS0102355. MetaNetX MNXR69371.
- 2-Acyl-sn-glycero-3-phosphoethanolamine (n-C18:1) + Water → sn-Glycero-3-phosphoethanolamine + proton + octadecenoate (n-C18:1) in the cytosol. Lysophospholipase L2 (2-acylglycerophosphoethanolamine, n-C18:1) (EC 3.1.1.5), encoded by B799_RS0102355 or B799_RS0117085 or B799_RS0103470. MetaNetX MNXR94220.
- 2-Acyl-sn-glycero-3-phosphoglycerol (n-C12:0) + Water → laurate + Glycerophosphoglycerol + proton in the cytosol. Lysophospholipase L2 (2-acylglycerophosphoglycerol, n-C12:0) (EC 3.1.1.5), encoded by B799_RS0103470 or B799_RS0117085 or B799_RS0102355. MetaNetX MNXR94221.
- 2-Acyl-sn-glycero-3-phosphoglycerol (n-C14:0) + Water → Glycerophosphoglycerol + proton + tetradecanoate (n-C14:0) in the cytosol. Lysophospholipase L2 (2-acylglycerophosphoglycerol, n-C14:0) (EC 3.1.1.5), encoded by B799_RS0102355 or B799_RS0103470 or B799_RS0117085. MetaNetX MNXR94222.
- 2-Acyl-sn-glycero-3-phosphoglycerol (n-C14:1) + Water → Glycerophosphoglycerol + proton + tetradecenoate (n-C14:1) in the cytosol. Lysophospholipase L2 (2-acylglycerophosphoglycerol, n-C14:1) (EC 3.1.1.5), encoded by B799_RS0117085 or B799_RS0103470 or B799_RS0102355. MetaNetX MNXR94223.
- 2-Acyl-sn-glycero-3-phosphoglycerol (n-C16:0) + Water → Glycerophosphoglycerol + proton + Hexadecanoate (n-C16:0) in the cytosol. Lysophospholipase L2 (2-acylglycerophosphoglycerol, n-C16:0) (EC 3.1.1.5), encoded by B799_RS0103470 or B799_RS0117085 or B799_RS0102355. MetaNetX MNXR94224.
- 2-Acyl-sn-glycero-3-phosphoglycerol (n-C16:1) + Water → Glycerophosphoglycerol + proton + Hexadecenoate (n-C16:1) in the cytosol. Lysophospholipase L2 (2-acylglycerophosphoglycerol, n-C16:1) (EC 3.1.1.5), encoded by B799_RS0102355 or B799_RS0103470 or B799_RS0117085. MetaNetX MNXR94225.
- 2-Acyl-sn-glycero-3-phosphoglycerol (n-C18:0) + Water → Glycerophosphoglycerol + proton + octadecanoate (n-C18:0) in the cytosol. Lysophospholipase L2 (2-acylglycerophosphoglycerol, n-C18:0) (EC 3.1.1.5), encoded by B799_RS0102355 or B799_RS0103470 or B799_RS0117085. MetaNetX MNXR94226.
- 2-Acyl-sn-glycero-3-phosphoglycerol (n-C18:1) + Water → Glycerophosphoglycerol + proton + octadecenoate (n-C18:1) in the cytosol. Lysophospholipase L2 (2-acylglycerophosphoglycerol, n-C18:1) (EC 3.1.1.5), encoded by B799_RS0117085 or B799_RS0103470 or B799_RS0102355. MetaNetX MNXR94227.
- N-methylethanolaminium phosphate(1-) + CTP + proton ⇌ CDP-N-methylethanolamine + Diphosphate in the cytosol. CTP:N-methylethanolamine-phosphate cytidylyltransferase, encoded by WP_005100062.1 or B799_RS0100540.
- Water + Serine phosphoethanolamine ⇌ O-phosphonatoethanaminium(1-) + proton + L-serine in the cytosol. Serine-phosphoethanolamine ethanolaminephosphohydrolase, encoded by B799_RS0117905.